One subsystem of iEco1335_W3110 (laurashub/BMI206IndividualProject), a genome-scale metabolic model of an organism or community that the file does not name: 192 reactions and 177 genes.

1. 2-dehydro-D-gluconate reductase (NADH)
   2-Dehydro-D-gluconate + H+ + Nicotinamide adenine dinucleotide - reduced → D-Gluconate + Nicotinamide adenine dinucleotide  (cytosol)
   Genes: ECK3540

2. 5-dehydro-D-gluconate reductase, EC 1.1.1.69
   5-Dehydro-D-gluconate + H+ + Nicotinamide adenine dinucleotide phosphate - reduced ⇌ D-Gluconate + Nicotinamide adenine dinucleotide phosphate  (cytosol)
   Genes: ECK4259

3. gluconokinase, EC 2.7.1.12
   ATP + D-Gluconate → 6-Phospho-D-gluconate + ADP + H+  (cytosol)
   Genes: (ECK4261) or (ECK3422)

4. 2-dehydro-D-gluconate reductase (NADPH), EC 1.1.1.215
   2-Dehydro-D-gluconate + H+ + Nicotinamide adenine dinucleotide phosphate - reduced → D-Gluconate + Nicotinamide adenine dinucleotide phosphate  (cytosol)
   Genes: ECK3540

5. 3-hydroxycinnamate hydroxylase
   3-hydroxycinnamic acid + H+ + Nicotinamide adenine dinucleotide - reduced + O2 → 2,3-dihydroxicinnamic acid + H2O + Nicotinamide adenine dinucleotide  (cytosol)
   Genes: ECK0344

6. 2,3-dihydroxycinnamate 1,2-dioxygenase
   2,3-dihydroxicinnamic acid + O2 → H+ + 2-hydroxy-6-ketononatrienedioate  (cytosol)
   Genes: ECK0345

7. 2-hydroxy-6-ketononotrienedioate hydrolase
   H2O + 2-hydroxy-6-ketononatrienedioate → Fumarate + H+ + 2-Oxopent-4-enoate  (cytosol)
   Genes: ECK0346

8. 2-oxopent-4-enoate hydratase, EC 4.2.1.80
   H2O + 2-Oxopent-4-enoate → 4-Hydroxy-2-oxopentanoate  (cytosol)
   Genes: ECK0347

9. 4-hydroxy-2-oxopentanoate aldolase
   4-Hydroxy-2-oxopentanoate → Acetaldehyde + Pyruvate  (cytosol)
   Genes: ECK0349

10. aldehyde dehydrogenase (acetaldehyde, NAD), EC 1.2.1.3
   Acetaldehyde + H2O + Nicotinamide adenine dinucleotide → Acetate + 2 H+ + Nicotinamide adenine dinucleotide - reduced  (cytosol)
   Genes: ECK1295

11. aldehyde dehydrogenase (acetaldehyde, NADP), EC 1.2.1.4
   Acetaldehyde + H2O + Nicotinamide adenine dinucleotide phosphate → Acetate + 2 H+ + Nicotinamide adenine dinucleotide phosphate - reduced  (cytosol)
   Genes: ECK3577

12. 2-dehydro-3-deoxy-6-phosphogalactonate aldolase, EC 4.1.2.21
   2-Dehydro-3-deoxy-D-galactonate 6-phosphate ⇌ Glyceraldehyde 3-phosphate + Pyruvate  (cytosol)
   Genes: ECK3685

13. Tagatose-bisphosphate aldolase, EC 4.1.2.40
   D-Tagatose 1,6-biphosphate ⇌ Dihydroxyacetone phosphate + Glyceraldehyde 3-phosphate  (cytosol)
   Genes: (ECK3120 and ECK3125) or (ECK2088 and ECK2089)

14. L-fuculose 1-phosphate aldolase, EC 4.1.2.17
   L-Fuculose 1-phosphate ⇌ Dihydroxyacetone phosphate + L-Lactaldehyde  (cytosol)
   Genes: (ECK2795) or (ECK2733)

15. glycerol-3-phosphate dehydrogenase (NADP), EC 1.1.1.94
   Glycerol 3-phosphate + Nicotinamide adenine dinucleotide phosphate ⇌ Dihydroxyacetone phosphate + H+ + Nicotinamide adenine dinucleotide phosphate - reduced  (cytosol)
   Genes: ECK3598

16. Rhamnulose-1-phosphate aldolase, EC 4.1.2.19
   L-Rhamnulose 1-phosphate ⇌ Dihydroxyacetone phosphate + L-Lactaldehyde  (cytosol)
   Genes: ECK3895

17. lactaldehyde dehydrogenase, EC 1.2.1.21
   H2O + L-Lactaldehyde + Nicotinamide adenine dinucleotide → 2 H+ + L-Lactate + Nicotinamide adenine dinucleotide - reduced  (cytosol)
   Genes: ECK1408

18. lacaldehyde reductase (S-propane-1,2-diol forming), EC 1.1.1.77
   H+ + L-Lactaldehyde + Nicotinamide adenine dinucleotide - reduced ⇌ (S)-Propane-1,2-diol + Nicotinamide adenine dinucleotide  (cytosol)
   Genes: ECK2794

19. methylisocitrate lyase, EC 4.1.3.30
   methylisocitrate ⇌ Pyruvate + Succinate  (cytosol)
   Genes: ECK0329

20. Propanoyl-CoA: succinate CoA-transferase
   Propanoyl-CoA + Succinate → Propionate (n-C3:0) + Succinyl-CoA  (cytosol)
   Genes: ECK2916

21. acetate-CoA ligase (ADP-forming), EC 6.2.1.13
   ATP + Coenzyme A + Propionate (n-C3:0) → ADP + Phosphate + Propanoyl-CoA  (cytosol)
   Genes: ECK0332

22. 2-methylcitrate synthase, EC 4.1.3.31
   H2O + Oxaloacetate + Propanoyl-CoA → 2-Methylcitrate + Coenzyme A + H+  (cytosol)
   Genes: ECK0330

23. 2-methylcitrate dehydratase, EC 4.2.1.79
   2-Methylcitrate → cis-2-Methylaconitate + H2O  (cytosol)
   Genes: ECK0331

24. 2-methylisocitrate dehydratase, EC 4.2.1.99
   cis-2-Methylaconitate + H2O → methylisocitrate  (cytosol)
   Genes: ECK0117

25. Phosphate acetyltransferase
   Phosphate + Propanoyl-CoA → Coenzyme A + Propanoyl phosphate  (cytosol)
   Genes: ECK2291

26. Propionate kinase, EC 2.7.2.1
   ADP + Propanoyl phosphate ⇌ ATP + Propionate (n-C3:0)  (cytosol)
   Genes: ECK3104

27. Methylmalonyl-CoA mutase, EC 5.4.99.2
   Succinyl-CoA → (R)-Methylmalonyl-CoA  (cytosol)
   Genes: ECK2913

28. methylmalonyl-CoA epimerase, EC 5.1.99.1
   (R)-Methylmalonyl-CoA ⇌ (S)-Methylmalonyl-CoA  (cytosol)
   Genes: NONE

29. Methylmalonyl-CoA decarboxylase, EC 4.1.1.41
   H+ + (S)-Methylmalonyl-CoA → CO2 + Propanoyl-CoA  (cytosol)
   Genes: ECK2915

30. 3-(3-hydroxy-phenyl)propionate hydroxylase
   3-(3-hydroxy-phenyl)propionate + H+ + Nicotinamide adenine dinucleotide - reduced + O2 → 3-(2,3-Dihydroxyphenyl)propanoate + H2O + Nicotinamide adenine dinucleotide  (cytosol)
   Genes: ECK0344

31. 2,3-dihydroxypheylpropionate 1,2-dioxygenase, EC 1.13.11.16
   3-(2,3-Dihydroxyphenyl)propanoate + O2 → H+ + 2-Hydroxy-6-oxonona-2,4-diene-1,9-dioate  (cytosol)
   Genes: ECK0345

32. 2-hydroxy-6-ketonona-2,4-dienedioic acid hydrolase
   H2O + 2-Hydroxy-6-oxonona-2,4-diene-1,9-dioate → H+ + 2-Oxopent-4-enoate + Succinate  (cytosol)
   Genes: ECK0346

33. arabinose-5-phosphate isomerase, EC 5.3.1.13
   D-Ribulose 5-phosphate ⇌ D-Arabinose 5-phosphate  (cytosol)
   Genes: (ECK2703) or (ECK3186)

34. alpha-amylase
   1,4-alpha-D-glucan → Maltohexaose  (cytosol)
   Genes: ECK1926

35. Amylomaltase (maltohexaose), EC 2.4.1.25
   Maltose + Maltohexaose → D-Glucose + Maltoheptaose  (cytosol)
   Genes: ECK3403

36. D-glucose O-acetyltransferase, EC 2.3.1.79
   Acetyl-CoA + D-Glucose ⇌ 6-Acetyl-D-glucose + Coenzyme A  (cytosol)
   Genes: ECK0453

37. xylose isomerase, EC 5.3.1.5
   D-Glucose ⇌ D-Fructose  (cytosol)
   Genes: ECK3554

38. hexokinase (D-fructose:ATP), EC 2.7.1.1
   ATP + D-Fructose → ADP + D-Fructose 6-phosphate + H+  (cytosol)
   Genes: ECK0389

39. Allulose 6-phosphate epimerase
   Allulose 6-phosphate ⇌ D-Fructose 6-phosphate  (cytosol)
   Genes: ECK4078

40. D-fructose 6-phosphate phosphatase
   D-Fructose 6-phosphate + H2O → D-Fructose + Phosphate  (cytosol)
   Genes: ECK0812

41. mannose isomerase
   D-Mannose ⇌ D-Fructose  (cytosol)
   Genes: ECK3873

42. mannitol-1-phosphate 5-dehydrogenase, EC 1.1.1.17
   D-Mannitol 1-phosphate + Nicotinamide adenine dinucleotide ⇌ D-Fructose 6-phosphate + H+ + Nicotinamide adenine dinucleotide - reduced  (cytosol)
   Genes: ECK3589

43. mannose-6-phosphate isomerase, EC 5.3.1.8
   D-Mannose 6-phosphate ⇌ D-Fructose 6-phosphate  (cytosol)
   Genes: ECK1608

44. sorbitol-6-phosphate dehydrogenase, EC 1.1.1.140
   Nicotinamide adenine dinucleotide + D-Sorbitol 6-phosphate ⇌ D-Fructose 6-phosphate + H+ + Nicotinamide adenine dinucleotide - reduced  (cytosol)
   Genes: ECK2700

45. Maltodextrin glucosidase (maltoheptaose)
   H2O + Maltoheptaose → D-Glucose + Maltohexaose  (cytosol)
   Genes: ECK0397

46. Maltodextrin glucosidase (maltohexaose)
   H2O + Maltohexaose → D-Glucose + Maltopentaose  (cytosol)
   Genes: ECK0397

47. Amylomaltase (maltopentaose), EC 2.4.1.25
   Maltose + Maltopentaose → D-Glucose + Maltohexaose  (cytosol)
   Genes: ECK3403

48. Maltodextrin phosphorylase (maltohexaose)
   Maltohexaose + Phosphate ⇌ D-Glucose 1-phosphate + Maltopentaose  (cytosol)
   Genes: ECK3404

49. Maltodextrin phosphorylase (maltopentaose)
   Maltopentaose + Phosphate ⇌ D-Glucose 1-phosphate + Maltotetraose  (cytosol)
   Genes: ECK3404

50. Maltodextrin phosphorylase (maltoheptaose)
   Maltoheptaose + Phosphate ⇌ D-Glucose 1-phosphate + Maltohexaose  (cytosol)
   Genes: ECK3404

51. phosphoglucomutase, EC 5.4.2.2
   D-Glucose 1-phosphate ⇌ D-Glucose 6-phosphate  (cytosol)
   Genes: (ECK2685) or (ECK0676) or (ECK1312)

52. Fructoselysine phosphate deglycase
   fructoselysine Phosphate + H2O ⇌ D-Glucose 6-phosphate + L-Lysine  (cytosol)
   Genes: ECK3359

53. alpha,alpha-trehalose-phosphate synthase (UDP-forming), EC 2.4.1.15
   D-Glucose 6-phosphate + UDPglucose → H+ + alpha,alpha'-Trehalose 6-phosphate + UDP  (cytosol)
   Genes: ECK1895

54. trehalose-6-phosphate hydrolase, EC 3.2.1.93
   H2O + alpha,alpha'-Trehalose 6-phosphate → D-Glucose 6-phosphate + D-Glucose  (cytosol)
   Genes: ECK4234

55. trehalose-phosphatase, EC 3.1.3.12
   H2O + alpha,alpha'-Trehalose 6-phosphate → Phosphate + Trehalose  (cytosol)
   Genes: ECK1896

56. alpha,alpha-trehalase, EC 3.2.1.28
   H2O + Trehalose → 2 D-Glucose  (cytosol)
   Genes: ECK3504

57. UDPglucose--hexose-1-phosphate uridylyltransferase, EC 2.7.7.12
   alpha-D-Galactose 1-phosphate + UDPglucose ⇌ D-Glucose 1-phosphate + UDPgalactose  (cytosol)
   Genes: ECK0747

58. UDPglucose 4-epimerase, EC 5.1.3.2
   UDPglucose ⇌ UDPgalactose  (cytosol)
   Genes: ECK0748

59. Amylomaltase (maltotetraose), EC 2.4.1.25
   Maltose + Maltotetraose → D-Glucose + Maltopentaose  (cytosol)
   Genes: ECK3403

60. Maltodextrin glucosidase (maltopentaose)
   H2O + Maltopentaose → D-Glucose + Maltotetraose  (cytosol)
   Genes: ECK0397

61. Maltodextrin glucosidase (maltotetraose)
   H2O + Maltotetraose → D-Glucose + Maltotriose  (cytosol)
   Genes: ECK0397

62. Amylomaltase (maltotriose), EC 2.4.1.25
   Maltose + Maltotriose → D-Glucose + Maltotetraose  (cytosol)
   Genes: ECK3403

63. Maltodextrin glucosidase (maltotriose)
   H2O + Maltotriose → D-Glucose + Maltose  (cytosol)
   Genes: ECK0397

64. maltose O-acetyltransferase, EC 2.3.1.79
   Acetyl-CoA + Maltose ⇌ Acetyl-maltose + Coenzyme A  (cytosol)
   Genes: ECK0453

65. alpha-amylase (periplasm)
   1,4-alpha-D-glucan → Maltohexaose  (periplasm)
   Genes: ECK3560

66. Arbutin 6-phosphate glucohydrolase, EC 3.2.1.86
   Arbutin 6-phosphate + H2O → D-Glucose 6-phosphate + Hydroquinone  (cytosol)
   Genes: ECK2896

67. N-acetylmuramate 6-phosphate hydrolase
   N-acetylmuramate 6-phosphate + H2O → N-Acetyl-D-glucosamine 6-phosphate + D-Lactate  (cytosol)
   Genes: NONE

68. N-acetylglucosamine-6-phosphate deacetylase, EC 3.5.1.25
   N-Acetyl-D-glucosamine 6-phosphate + H2O → Acetate + D-Glucosamine 6-phosphate  (cytosol)
   Genes: ECK0665

69. glucosamine-6-phosphate deaminase, EC 3.5.99.6
   D-Glucosamine 6-phosphate + H2O → D-Fructose 6-phosphate + Ammonium  (cytosol)
   Genes: ECK0666

70. N-acetylmannosamine 6-phosphate epimerase
   N-Acetyl-D-mannosamine 6-phosphate ⇌ N-Acetyl-D-glucosamine 6-phosphate  (cytosol)
   Genes: ECK3212

71. N-Acetylneuraminate lyase, EC 4.1.3.3
   N-Acetylneuraminate → N-Acetyl-D-mannosamine + Pyruvate  (cytosol)
   Genes: ECK3214

72. N-acetyl-D-mannosamine kinase, EC 2.7.1.60
   N-Acetyl-D-mannosamine + ATP → N-Acetyl-D-mannosamine 6-phosphate + ADP + H+  (cytosol)
   Genes: ECK3211

73. adenosine hydrolase, EC 3.2.2.8
   Adenosine + H2O → Adenine + D-Ribose  (cytosol)
   Genes: ECK0031

74. ribokinase, EC 2.7.1.15
   ATP + D-Ribose → ADP + H+ + alpha-D-Ribose 5-phosphate  (cytosol)
   Genes: ECK3746

75. phosphopentomutase, EC 5.4.2.7
   alpha-D-Ribose 1-phosphate ⇌ alpha-D-Ribose 5-phosphate  (cytosol)
   Genes: (ECK4375) or (ECK3367)

76. ribose 5-phosphate phosphatase
   H2O + alpha-D-Ribose 5-phosphate → Phosphate + D-Ribose  (cytosol)
   Genes: (ECK0812) or (ECK3689)

77. alcohol dehydrogenase (glycerol), EC 1.1.1.1
   D-Glyceraldehyde + H+ + Nicotinamide adenine dinucleotide - reduced ⇌ Glycerol + Nicotinamide adenine dinucleotide  (cytosol)
   Genes: ECK0353

78. Glycerol dehydrogenase, EC 1.1.1.6
   Glycerol + Nicotinamide adenine dinucleotide → Dihydroxyacetone + H+ + Nicotinamide adenine dinucleotide - reduced  (cytosol)
   Genes: ECK3937

79. Dihydroxyacetone phosphotransferase
   Dihydroxyacetone + Phosphoenolpyruvate → Dihydroxyacetone phosphate + Pyruvate  (cytosol)
   Genes: ECK1186 and ECK1187 and ECK1188 and ECK2410 and ECK2411

80. glycerol kinase, EC 2.7.1.30
   ATP + Glycerol → ADP + Glycerol 3-phosphate + H+  (cytosol)
   Genes: ECK3918

81. glycerol-3-phosphatase
   Glycerol 3-phosphate + H2O → Glycerol + Phosphate  (cytosol)
   Genes: ECK0812

82. aldehyde dehydrogenase (phenylacetaldehyde, NAD), EC 1.2.1.39
   H2O + Nicotinamide adenine dinucleotide + Phenylacetaldehyde → 2 H+ + Nicotinamide adenine dinucleotide - reduced + Phenylacetic acid  (cytosol)
   Genes: ECK1382

83. phenylacetate-CoA ligase, EC 6.2.1.30
   ATP + Coenzyme A + Phenylacetic acid → AMP + Phenylacetyl-CoA + Diphosphate  (cytosol)
   Genes: ECK1395

84. predicted multicomponent oxygenase/reductase subunit for phenylacetic acid degradation
   2 H+ + O2 + Phenylacetyl-CoA → cis-dihydrodiol derivative of phenylacetyl-CoA  (cytosol)
   Genes: ECK1385 and ECK1386 and ECK1387 and ECK1388 and ECK1389

85. Beta-ketoadipyl-CoA thiolase
   Coenzyme A + cis-dihydrodiol derivative of phenylacetyl-CoA + 2 H2O → Acetyl-CoA + 3 H+ + 3-hydroxyadipyl-CoA  (cytosol)
   Genes: ECK1394

86. acetyl-CoA:acetoacetyl-CoA transferase
   Acetoacetate + Acetyl-CoA → Acetoacetyl-CoA + Acetate  (cytosol)
   Genes: ECK2214 and ECK2215

87. Acetyl-CoA:butyrate-CoA transferase, EC 2.8.3.8
   Acetyl-CoA + Butyrate (n-C4:0) → Acetate + Butanoyl-CoA  (cytosol)
   Genes: ECK2214 and ECK2215

88. Acetyl-CoA:hexanoate-CoA transferase, EC 2.8.3.8
   Acetyl-CoA + Hexanoate (n-C6:0) → Acetate + Hexanoyl-CoA (n-C6:0CoA)  (cytosol)
   Genes: ECK2214 and ECK2215

89. aldehyde dehydrogenase (propanal, NADP)
   H2O + Nicotinamide adenine dinucleotide phosphate + Propanal → 2 H+ + Nicotinamide adenine dinucleotide phosphate - reduced + Propionate (n-C3:0)  (cytosol)
   Genes: ECK3577

90. aldehyde dehydrogenase (butanal, NAD)
   Butanal + H2O + Nicotinamide adenine dinucleotide → Butyrate (n-C4:0) + 2 H+ + Nicotinamide adenine dinucleotide - reduced  (cytosol)
   Genes: NONE

91. Allose kinase
   D-Allose + ATP → ADP + D-Allose 6-phosphate + H+  (cytosol)
   Genes: ECK4077

92. Allose 6-phosphate isomerase
   D-Allose 6-phosphate ⇌ Allulose 6-phosphate  (cytosol)
   Genes: ECK4083

93. allantoate amidohydrolase, EC 3.5.3.9
   Allantoate + 2 H2O + 2 H+ → CO2 + 2 Ammonium + (-)-Ureidoglycolate  (cytosol)
   Genes: ECK0509

94. ureidoglycolate dehydrogenase, EC 1.1.1.154
   Nicotinamide adenine dinucleotide + (-)-Ureidoglycolate → H+ + Nicotinamide adenine dinucleotide - reduced + Oxalureate  (cytosol)
   Genes: ECK0510

95. altronate hydrolase, EC 4.2.1.7
   D-Altronate → 2-Dehydro-3-deoxy-D-gluconate + H2O  (cytosol)
   Genes: ECK3082

96. 2-dehydro-3-deoxygluconokinase, EC 2.7.1.45
   2-Dehydro-3-deoxy-D-gluconate + ATP → 2-Dehydro-3-deoxy-D-gluconate 6-phosphate + ADP + H+  (cytosol)
   Genes: ECK3511

97. L-arabinose isomerase, EC 5.3.1.4
   L-Arabinose ⇌ L-Ribulose  (cytosol)
   Genes: ECK0063

98. L-ribulokinase (L-ribulose), EC 2.7.1.16
   ATP + L-Ribulose → ADP + H+ + L-Ribulose 5-phosphate  (cytosol)
   Genes: ECK0064

99. L-ribulose-phosphate 4-epimerase, EC 5.1.3.4
   L-Ribulose 5-phosphate ⇌ D-Xylulose 5-phosphate  (cytosol)
   Genes: (ECK0062) or (ECK4194) or (ECK0062)

100. L-ascorbate 6-phosphate lactonase
   L-ascorbate-6-phosphate + H2O → 3-keto-L-gulonate-6-phosphate + H+  (cytosol)
   Genes: ECK4188

101. 3-keto-L-gulonate 6-phosphate decarboxylase
   3-keto-L-gulonate-6-phosphate + H+ → CO2 + L-Xylulose 5-phosphate  (cytosol)
   Genes: (ECK4192) or (ECK3570)

102. L-xylulose 5-phosphate 3-epimerase
   L-Xylulose 5-phosphate → L-Ribulose 5-phosphate  (cytosol)
   Genes: (ECK4193) or (ECK3571)

103. Cinnamate dioxygenase
   trans-Cinnamate + H+ + Nicotinamide adenine dinucleotide - reduced + O2 → cis-3-(3-carboxyethenyl)-3,5-cyclohexadiene-1,2-diol + Nicotinamide adenine dinucleotide  (cytosol)
   Genes: ECK2535 and ECK2536 and ECK2537 and ECK2539

104. 2,3-dihydroxycinnamate dehydrogenase
   cis-3-(3-carboxyethenyl)-3,5-cyclohexadiene-1,2-diol + Nicotinamide adenine dinucleotide → 2,3-dihydroxicinnamic acid + H+ + Nicotinamide adenine dinucleotide - reduced  (cytosol)
   Genes: ECK2538

105. Cytidine hydrolase, EC 3.2.2.8
   Cytidine + H2O → Cytosine + D-Ribose  (cytosol)
   Genes: (ECK2155) or (ECK0644) or (ECK0031)

106. 2,3-diaminopropionate amonnia lyase, EC 4.3.1.15
   2,3-diaminopropionate + H2O → 2 Ammonium + Pyruvate  (cytosol)
   Genes: ECK2867

107. 2,5-diketo-D-gluconate reductase
   2,5-diketo-D-gluconate + H+ + Nicotinamide adenine dinucleotide phosphate - reduced → 2-Dehydro-L-gulonate + Nicotinamide adenine dinucleotide phosphate  (cytosol)
   Genes: (ECK0207) or (ECK3004)

108. 2-dehydro-L-gulonate reductase (NADH)
   2-Dehydro-L-gulonate + H+ + Nicotinamide adenine dinucleotide - reduced → L-Idonate + Nicotinamide adenine dinucleotide  (cytosol)
   Genes: ECK3540

109. L-idonate 5-dehydrogenase
   5-Dehydro-D-gluconate + H+ + Nicotinamide adenine dinucleotide - reduced ⇌ L-Idonate + Nicotinamide adenine dinucleotide  (cytosol)
   Genes: ECK4260

110. 2-dehydro-L-gulonate reductase (NADPH)
   2-Dehydro-L-gulonate + H+ + Nicotinamide adenine dinucleotide phosphate - reduced → L-Idonate + Nicotinamide adenine dinucleotide phosphate  (cytosol)
   Genes: ECK3540

111. 2,5-diketo-D-gluconate reductase (NADH)
   2,5-diketo-D-gluconate + H+ + Nicotinamide adenine dinucleotide - reduced → 5-Dehydro-D-gluconate + Nicotinamide adenine dinucleotide  (cytosol)
   Genes: ECK3540

112. L-indonate 5-dehydrogenase (NADP)
   5-Dehydro-D-gluconate + H+ + Nicotinamide adenine dinucleotide phosphate - reduced → L-Idonate + Nicotinamide adenine dinucleotide phosphate  (cytosol)
   Genes: ECK4260

113. 2,5-diketo-D-gluconate reductase (NADPH)
   2,5-diketo-D-gluconate + H+ + Nicotinamide adenine dinucleotide phosphate - reduced → 5-Dehydro-D-gluconate + Nicotinamide adenine dinucleotide phosphate  (cytosol)
   Genes: ECK3540

114. 2,3 dioxo-L-gulonate reductase
   2,3-Dioxo-L-gulonate + H+ + Nicotinamide adenine dinucleotide - reduced → 3-Dehydro-L-gulonate + Nicotinamide adenine dinucleotide  (cytosol)
   Genes: ECK3564

115. 3-keto-L-gulonate kinase
   3-Dehydro-L-gulonate + ATP → 3-keto-L-gulonate-6-phosphate + ADP + H+  (cytosol)
   Genes: ECK3569

116. L-fucose isomerase, EC 5.3.1.25
   L-Fucose ⇌ L-fuculose  (cytosol)
   Genes: ECK2797

117. L-fuculokinase, EC 2.7.1.51
   ATP + L-fuculose → ADP + L-Fuculose 1-phosphate + H+  (cytosol)
   Genes: ECK2798

118. beta-fructofuranosidase, EC 3.2.1.26
   H2O + Sucrose 6-phosphate → D-Fructose + D-Glucose 6-phosphate  (cytosol)
   Genes: NONE

119. fructose-1-phosphate kinase, EC 2.7.1.56
   ATP + D-Fructose 1-phosphate → ADP + D-Fructose 1,6-bisphosphate + H+  (cytosol)
   Genes: ECK2161

120. fructoselysine 3-epimerase
   psicoselysine ⇌ fructoselysine  (cytosol)
   Genes: ECK3360

121. Fructoselysine Kinase
   ATP + fructoselysine → ADP + fructoselysine Phosphate + H+  (cytosol)
   Genes: ECK3361

122. fructose-1-phosphatase
   D-Fructose 1-phosphate + H2O → D-Fructose + Phosphate  (cytosol)
   Genes: ECK3689

123. glycerol 2-phosphate phosphatase (periplasmic)
   Glycerol 2-phosphate + H2O → Glycerol + Phosphate  (periplasm)
   Genes: ECK4047

124. galactarate dehydratase, EC 4.2.1.42
   D-Galactarate → 5-Dehydro-4-deoxy-D-glucarate + H2O  (cytosol)
   Genes: ECK3116

125. 5-dehydro-4-deoxyglucarate aldolase, EC 4.1.2.20
   5-Dehydro-4-deoxy-D-glucarate → 2-Hydroxy-3-oxopropanoate + Pyruvate  (cytosol)
   Genes: ECK3114

126. hydroxypyruvate isomerase, EC 5.3.1.22
   Hydroxypyruvate ⇌ 2-Hydroxy-3-oxopropanoate  (cytosol)
   Genes: ECK0501

127. tartronate semialdehyde reductase, EC 1.1.1.60
   2-Hydroxy-3-oxopropanoate + H+ + Nicotinamide adenine dinucleotide - reduced ⇌ (R)-Glycerate + Nicotinamide adenine dinucleotide  (cytosol)
   Genes: (ECK0502) or (ECK3113)

128. L-galactonate oxidoreductase
   L-Galactonate + Nicotinamide adenine dinucleotide → H+ + Nicotinamide adenine dinucleotide - reduced + D-Tagaturonate  (cytosol)
   Genes: ECK4348

129. glucuronate isomerase (D-galacturonate), EC 5.3.1.12
   D-Galacturonate ⇌ D-Tagaturonate  (cytosol)
   Genes: ECK3083

130. tagaturonate reductase, EC 1.1.1.58
   D-Altronate + Nicotinamide adenine dinucleotide ⇌ H+ + Nicotinamide adenine dinucleotide - reduced + D-Tagaturonate  (cytosol)
   Genes: ECK1514

131. galactonate dehydratase, EC 4.2.1.6
   D-Galactonate → 2-Dehydro-3-deoxy-D-galactonate + H2O  (cytosol)
   Genes: ECK3684

132. 2-dehydro-3-deoxygalactonokinase, EC 2.7.1.58
   2-Dehydro-3-deoxy-D-galactonate + ATP → 2-Dehydro-3-deoxy-D-galactonate 6-phosphate + ADP + H+  (cytosol)
   Genes: ECK3686

133. aldose-1-epimerase, EC 5.1.3.3
   beta D-Galactose → D-Galactose  (periplasm)
   Genes: ECK0745

134. a-galactosidase (melibiose), EC 3.2.1.22
   H2O + Melibiose → D-Galactose + D-Glucose  (cytosol)
   Genes: ECK4112

135. galactokinase, EC 2.7.1.6
   ATP + D-Galactose ⇌ ADP + alpha-D-Galactose 1-phosphate + H+  (cytosol)
   Genes: (ECK2039) or (ECK0746)

136. glucarate dehydratase, EC 4.2.1.40
   D-Glucarate → 5-Dehydro-4-deoxy-D-glucarate + H2O  (cytosol)
   Genes: (ECK2781) or (ECK2782)

137. Galactitol-1-phosphate dehydrogenase
   Galactitol 1-phosphate + Nicotinamide adenine dinucleotide ⇌ H+ + Nicotinamide adenine dinucleotide - reduced + D-Tagatose 6-phosphate  (cytosol)
   Genes: ECK2084

138. Phosphofructokinase, EC 2.7.1.11
   ATP + D-Tagatose 6-phosphate → ADP + H+ + D-Tagatose 1,6-biphosphate  (cytosol)
   Genes: ECK3908

139. glucuronate isomerase (D-glucuronate), EC 5.3.1.12
   D-Glucuronate ⇌ D-Fructuronate  (cytosol)
   Genes: ECK3083

140. Mannonate oxidoreductase, EC 1.1.1.57
   D-Mannonate + Nicotinamide adenine dinucleotide ⇌ D-Fructuronate + H+ + Nicotinamide adenine dinucleotide - reduced  (cytosol)
   Genes: ECK4314

141. 3-hydroxyisobutyrate dehydrogenase
   2-methyl-3-hydroxypropionic acid + Nicotinamide adenine dinucleotide → Unnamed1 + H+ + Nicotinamide adenine dinucleotide - reduced  (cytosol)
   Genes: ECK2731

142. Hydroxypyruvate reductase (NADH)
   H+ + Hydroxypyruvate + Nicotinamide adenine dinucleotide - reduced → (R)-Glycerate + Nicotinamide adenine dinucleotide  (cytosol)
   Genes: (ECK1019) or (ECK3540)

143. Hydroxypyruvate reductase (NADPH)
   H+ + Hydroxypyruvate + Nicotinamide adenine dinucleotide phosphate - reduced → (R)-Glycerate + Nicotinamide adenine dinucleotide phosphate  (cytosol)
   Genes: (ECK1019) or (ECK3540)

144. Beta-ketoadipyl-CoA thiolase
   Coenzyme A + beta-ketoadipyl-CoA → Acetyl-CoA + Succinyl-CoA  (cytosol)
   Genes: ECK1394

145. 5-keto 4-deoxyuronate isomerase
   5-dehydro-4-deoxy-D-glucuronate ⇌ 3-deoxy-D-glycero-2,5-hexodiulosonate  (cytosol)
   Genes: ECK2841

146. b-galactosidase, EC 3.2.1.23
   H2O + Lactose → D-Galactose + D-Glucose  (cytosol)
   Genes: ECK0341

147. b-galactosidase, EC 3.2.1.108
   H2O + Lactose → D-Galactose + D-Glucose  (periplasm)
   Genes: ECK2125

148. Lyxose isomerase
   L-Lyxose → L-Xylulose  (cytosol)
   Genes: ECK3896

149. L-xylulokinase, EC 2.7.1.53
   ATP + L-Xylulose → ADP + H+ + L-Xylulose 5-phosphate  (cytosol)
   Genes: (ECK0064) or (ECK3569)

150. malate decarboxylating oxidoreductase (decarboxylating), EC 1.1.1.83
   D-Malate + Nicotinamide adenine dinucleotide → CO2 + Nicotinamide adenine dinucleotide - reduced + Pyruvate  (cytosol)
   Genes: ECK1798

151. 2-O-alpha-mannosyl-6-phosphate-D-glycerate hydrolase
   H2O + 2(alpha-D-Mannosyl-6-phosphate)-D-glycerate → (R)-Glycerate + D-Mannose 6-phosphate  (cytosol)
   Genes: ECK0720

152. mannose 6-phosphate phosphatase
   H2O + D-Mannose 6-phosphate → D-Mannose + Phosphate  (cytosol)
   Genes: ECK0812

153. hexokinase (D-mannose:ATP), EC 2.7.1.7
   ATP + D-Mannose → ADP + H+ + D-Mannose 6-phosphate  (cytosol)
   Genes: NONE

154. phosphomannomutase, EC 5.4.2.8
   D-Mannose 1-phosphate ⇌ D-Mannose 6-phosphate  (cytosol)
   Genes: ECK2042

155. D-mannonate hydrolyase, EC 4.2.1.8
   D-Mannonate → 2-Dehydro-3-deoxy-D-gluconate + H2O  (cytosol)
   Genes: ECK4313

156. 2-Oxobutanoate formate lyase
   2-Oxobutanoate + Coenzyme A → Formate + Propanoyl-CoA  (cytosol)
   Genes: (ECK0893 and ECK0894 and ECK2577) or (ECK0893 and ECK0894) or (ECK0893 and ECK3103)

157. 6-phospho-beta-glucosidase
   Unnamed3 + H2O → D-Glucose 6-phosphate + D-Glucose  (cytosol)
   Genes: ECK1732

158. Phosphoglycolate phosphatase, EC 3.1.3.18
   2-Phosphoglycolate + H2O → Glycolate + Phosphate  (cytosol)
   Genes: ECK3372

159. Glycolate oxidase
   Glycolate + Ubiquinone-8 → Glyoxylate + Ubiquinol-8  (cytosol)
   Genes: ECK2972 and ECK2973 and ECK2974

160. Glycolate oxidase
   Glycolate + Menaquinone 8 → Glyoxylate + Menaquinol 8  (cytosol)
   Genes: ECK2972 and ECK2973 and ECK2974

161. Glycolate oxidase
   2-Demethylmenaquinone 8 + Glycolate → 2-Demethylmenaquinol 8 + Glyoxylate  (cytosol)
   Genes: ECK2972 and ECK2973 and ECK2974

162. Phytase (periplasm)
   6 H2O + myo-Inositol hexakisphosphate → myo-Inositol + 6 Phosphate  (periplasm)
   Genes: ECK0971

163. phosphopentomutase 2 (deoxyribose), EC 5.4.2.7
   2-Deoxy-D-ribose 1-phosphate ⇌ 2-Deoxy-D-ribose 5-phosphate  (cytosol)
   Genes: ECK4375

164. deoxyribose-phosphate aldolase, EC 4.1.2.4
   2-Deoxy-D-ribose 5-phosphate → Acetaldehyde + Glyceraldehyde 3-phosphate  (cytosol)
   Genes: ECK4373

165. Phenylpropanoate Dioxygenase
   H+ + Nicotinamide adenine dinucleotide - reduced + O2 + Phenylpropanoate → cis-3-(3-carboxyethyl)-3,5-cyclohexadiene-1,2-diol + Nicotinamide adenine dinucleotide  (cytosol)
   Genes: ECK2535 and ECK2536 and ECK2537 and ECK2539

166. 2,3-dihydroxyphenylpropionate dehydrogenase
   cis-3-(3-carboxyethyl)-3,5-cyclohexadiene-1,2-diol + Nicotinamide adenine dinucleotide → 3-(2,3-Dihydroxyphenyl)propanoate + H+ + Nicotinamide adenine dinucleotide - reduced  (cytosol)
   Genes: ECK2538

167. ribose 1-phosphokinase
   ATP + alpha-D-Ribose 1-phosphate → ADP + H+ + D-Ribose 1,5-bisphosphate  (cytosol)
   Genes: ECK3343

168. ribose-1,5-bisphosphokinase
   ATP + D-Ribose 1,5-bisphosphate → ADP + 5-Phospho-alpha-D-ribose 1-diphosphate  (cytosol)
   Genes: ECK4087

169. ribose 5-phosphate phosphatase
   H2O + alpha-D-Ribose 5-phosphate → Phosphate + D-Ribose  (periplasm)
   Genes: ECK4047

170. L-rhamnonate dehydratase
   L-rhamnonate ⇌ H2O + 2-keto-3-deoxy-L-rhamnonate (KDR)  (cytosol)
   Genes: ECK2240

171. L-rhamnose isomerase, EC 5.3.1.14
   L-Rhamnose ⇌ L-Rhamnulose  (cytosol)
   Genes: ECK3896

172. rhamnulokinase, EC 2.7.1.5
   ATP + L-Rhamnulose → ADP + H+ + L-Rhamnulose 1-phosphate  (cytosol)
   Genes: ECK3897

173. L(+)-tartrate dehydratase, EC 4.2.1.32
   L-tartrate → H2O + Oxaloacetate  (cytosol)
   Genes: ECK3051 and ECK3052

174. Taurine dioxygenase, EC 1.14.11.17
   2-Oxoglutarate + O2 + Taurine → Aminoacetaldehyde + CO2 + H+ + Sulfite + Succinate  (cytosol)
   Genes: ECK0365

175. alpha,alpha-trehalase (periplasm), EC 3.2.1.28
   H2O + Trehalose → 2 D-Glucose  (periplasm)
   Genes: ECK1185

176. UDP-N-acetyl-D-galactosamine pyrophosphohydrolase (periplasm), EC 3.6.1.45
   H2O + UDP-N-acetyl-D-galactosamine → N-Acetyl-D-galactosamine 1-phosphate + 2 H+ + UMP  (periplasm)
   Genes: ECK0474

177. N-acetyl-D-galactosamine 1-phosphatase (periplasm), EC 3.1.3.10
   N-Acetyl-D-galactosamine 1-phosphate + H2O → N-Acetyl-D-galactosamine + Phosphate  (periplasm)
   Genes: NONE

178. UDP-N-acetyl-D-glucosamine pyrophosphohydrolase (periplasm), EC 3.6.1.45
   H2O + UDP-N-acetyl-D-glucosamine → N-Acetyl-D-glucosamine 1-phosphate + 2 H+ + UMP  (periplasm)
   Genes: ECK0474

179. N-acetyl-D-glucosamine 1-phosphatase (periplasm), EC 3.1.3.10
   N-Acetyl-D-glucosamine 1-phosphate + H2O → N-Acetyl-D-glucosamine + Phosphate  (periplasm)
   Genes: NONE

180. UDPgalactose pyrophosphohydrolase, EC 3.6.1.45
   H2O + UDPgalactose → alpha-D-Galactose 1-phosphate + 2 H+ + UMP  (periplasm)
   Genes: ECK0474

181. D-galactose 1-phosphatase, EC 3.1.3.10
   alpha-D-Galactose 1-phosphate + H2O → D-Galactose + Phosphate  (periplasm)
   Genes: ECK0993

182. UDPglucose pyrophosphohydrolase, EC 3.6.1.45
   H2O + UDPglucose → D-Glucose 1-phosphate + 2 H+ + UMP  (periplasm)
   Genes: ECK0474

183. UDP-D-glucuronate pyrophosphohydrolase (periplasm), EC 3.6.1.45
   H2O + UDP-D-glucuronate → D-Glucuronate 1-phosphate + 2 H+ + UMP  (periplasm)
   Genes: ECK0474

184. Glucuronate 1-phosphate phosphatase (periplasm)
   D-Glucuronate 1-phosphate + H2O → D-Glucuronate + Phosphate  (periplasm)
   Genes: NONE

185. Uridine hydrolase, EC 3.2.2.8
   H2O + Uridine → D-Ribose + Uracil  (cytosol)
   Genes: (ECK2155) or (ECK0644) or (ECK0031)

186. alpha-xylosidase
   isoprimeverose → D-Glucose + D-Xylose  (cytosol)
   Genes: ECK3646

187. xylose isomerase, EC 5.3.1.5
   D-Xylose ⇌ D-Xylulose  (cytosol)
   Genes: ECK3554

188. xylulokinase, EC 2.7.1.17
   ATP + D-Xylulose → ADP + H+ + D-Xylulose 5-phosphate  (cytosol)
   Genes: (ECK3553) or (ECK0064)

189. gamma-glutamyl-gamma aminobutyric acid dehydrogenase
   gamma-glutamyl-gamma-butyraldehyde + H2O + Nicotinamide adenine dinucleotide phosphate ⇌ gamma-glutamyl-gamma aminobutyric acid + 2 H+ + Nicotinamide adenine dinucleotide phosphate - reduced  (cytosol)
   Genes: ECK1295

190. gamma-glutamyl-gamma-aminobutyric acid hydrolase
   gamma-glutamyl-gamma aminobutyric acid + H2O → 4-Aminobutanoate + L-Glutamate  (cytosol)
   Genes: ECK1293

191. gamma glutamyl putrescine synthase
   ATP + L-Glutamate + Putrescine → ADP + gamma-glutamyl-putrescine + H+ + Phosphate  (cytosol)
   Genes: ECK1292

192. gamma glutamyl putrescine oxidase
   gamma-glutamyl-putrescine + H2O + O2 → gamma-glutamyl-gamma-butyraldehyde + Hydrogen peroxide + Ammonium  (cytosol)
   Genes: ECK1296

Subsystem: Alternate Carbon Metabolism